# Nucleotide excision repair - Methanobrevibacter sp. AbM4
KEGG pathway meb03420
Organism: Methanobrevibacter sp. AbM4 (Prokaryotes > Archaea > Methanobacteriota > Methanobrevibacter)
The steps and any description are KEGG's general ones. This genome's genes are matched to them by orthology.
Class: Genetic Information Processing > Replication and repair

Genes:
uvrA (Abm4_0861): excinuclease ABC A subunit UvrA [K03701]
uvrB (Abm4_0862): excinuclease ABC B subunit UvrB [K03702]
uvrC (Abm4_0814): excinuclease ABC C subunit UvrC [K03703]
Abm4_0863: ATP-dependent DNA helicase UvrD/REP family [K03657; EC 5.6.2.4]
rpaI (Abm4_1694): replication factor A RpaI [K07466]
pcn (Abm4_1647): DNA polymerase sliding clamp subunit PCNA family Pcn [K04802]
dnlI (Abm4_0234): ATP-dependent DNA ligase DnlI [K10747; EC 6.5.1.1, 6.5.1.6, 6.5.1.7]
